# Degradation of aromatic compounds - Butyricimonas faecalis
KEGG pathway buy01220
Organism: Butyricimonas faecalis (Prokaryotes > Bacteria > Bacteroidota > Butyricimonas)
Projected from a reference pathway through KEGG orthologs, so not all of it need apply to this organism.
Class: Pathway map

Microorganisms are known to be capable of degrading diverse chemical substances including man-made chemicals in the environment that are mostly aromatic compounds. This diagram illustrates combination patterns of reaction modules for biodegradation of aromatic compounds, consisting of three main types of ring dihydroxylation modules, followed by meta- or ortho-cleavage modules, together with an optional preprocessing module for converting methyl group to carboxyl group on the aromatic ring.

Reactions:
  2-Carboxy-2,5-dihydro-5-oxofuran-2-acetate => 2-Oxo-2,3-dihydrofuran-5-acetate. 2-Carboxy-2,5-dihydro-5-oxofuran-2-acetate <=> 2-Oxo-2,3-dihydrofuran-5-acetate + CO2 (R03470, EC 4.1.1.44). Catalysed by 4-carboxymuconolactone decarboxylase: D8S85_04665.
